Pathway: Naphthalene degradation - Commensalibacter melissae AMU001
KEGG pathway coq00626
Organism: Commensalibacter melissae AMU001 (Prokaryotes > Bacteria > Alphaproteobacteria > Commensalibacter)
The steps and any description are KEGG's general ones. This genome's genes are matched to them by orthology.
Class: Metabolism > Xenobiotics biodegradation and metabolism

Reactions
- 1-Hydroxymethylnaphthalene => 1-Naphthaldehyde. 1-Hydroxymethylnaphthalene + NAD+ <=> 1-Naphthaldehyde + NADH + H+ (R06917, EC 1.1.1.1). Catalysed by S-(hydroxymethyl)glutathione dehydrogenase / alcohol dehydrogenase: D9V35_00370; alcohol dehydrogenase: D9V35_07435.
- (2-Naphthyl)methanol => 2-Naphthaldehyde. (2-Naphthyl)methanol + NAD+ <=> 2-Naphthaldehyde + NADH + H+ (R06927, EC 1.1.1.1). Catalysed by S-(hydroxymethyl)glutathione dehydrogenase / alcohol dehydrogenase: D9V35_00370; alcohol dehydrogenase: D9V35_07435.
